A KEGG organism pathway
Organism: Marinobacter sp. CP1 (Prokaryotes > Bacteria > other Gammaproteobacteria > Marinobacter)
Derived from the reference map by orthology, which does not show that the pathway is active here.
Only part of this genome's gene assignments is listed here. (part 4 of 8)

Reaction sequence 53:
1. UDP-glucose <=> UDP-glucuronate. UDP-glucose + H2O + 2 NAD+ <=> UDP-glucuronate + 2 NADH + 2 H+ (R00286, EC 1.1.1.22). Catalysed by UDPglucose 6-dehydrogenase: ACP86_00385.
2. UDP-glucuronate <=> UDP-D-galacturonate (R01385, EC 5.1.3.6). Catalysed by UDP-glucuronate 4-epimerase: ACP86_00255.

Reaction sequence 54 (genes listed for only part of it):
1. CO2 + D-Ribulose 1,5-bisphosphate <=> 3-Phospho-D-glycerate. Reaction R00024.
2. 3-Phospho-D-glycerate <=> 3-Phospho-D-glyceroyl phosphate. Reaction R01512 (ACP86_04750), as in step 7 of reaction sequence 6.
3. 3-Phospho-D-glyceroyl phosphate <=> D-Glyceraldehyde 3-phosphate. Reaction R01061 (gapA, ACP86_01440, ACP86_11820), as in step 6 of reaction sequence 6. Alternatively: Reaction R01063 (ACP86_11820), as in step 6 of reaction sequence 6.
4. D-Glyceraldehyde 3-phosphate <=> Glycerone phosphate. Reaction R01015 (ACP86_00920, ACP86_05860), as in step 5 of reaction sequence 6.
5. D-Glyceraldehyde 3-phosphate + Glycerone phosphate <=> D-Fructose 1,6-bisphosphate. Reaction R01068 (ACP86_18010, ACP86_04745), as in step 4 of reaction sequence 6.
6. D-Fructose 1,6-bisphosphate <=> D-Fructose 6-phosphate. Reaction R00762.
7. D-Fructose 6-phosphate + D-Glyceraldehyde 3-phosphate <=> D-Erythrose 4-phosphate + D-Xylulose 5-phosphate. Reaction R01067 (ACP86_04760), as in step 1 of reaction sequence 27.
8. D-Erythrose 4-phosphate + Glycerone phosphate <=> Sedoheptulose 1,7-bisphosphate. Sedoheptulose 1,7-bisphosphate <=> Glycerone phosphate + D-Erythrose 4-phosphate (R01829, EC 4.1.2.13). Catalysed by fructose-bisphosphate aldolase, class I: ACP86_18010; fructose-bisphosphate aldolase, class II: ACP86_04745.
9. From the product of step 7: D-Erythrose 4-phosphate + D-Fructose 6-phosphate <=> Sedoheptulose 7-phosphate + D-Glyceraldehyde 3-phosphate. Reaction R08575 (ACP86_01375), as in step 2 of reaction sequence 27.
10. From the product of step 8: Sedoheptulose 1,7-bisphosphate <=> Sedoheptulose 7-phosphate. Reaction R01845.
11. Sedoheptulose 7-phosphate + D-Glyceraldehyde 3-phosphate <=> D-Ribose 5-phosphate + D-Xylulose 5-phosphate. Reaction R01641 (ACP86_04760), as in step 3 of reaction sequence 27.
12. D-Ribose 5-phosphate <=> D-Ribulose 5-phosphate. Reaction R01056 (ACP86_06610), as in step 5 of reaction sequence 27.
13. From the product of step 11: D-Xylulose 5-phosphate <=> D-Ribulose 5-phosphate. Reaction R01529 (ACP86_06950), as in step 4 of reaction sequence 27.
14. D-Ribulose 5-phosphate <=> D-Ribulose 1,5-bisphosphate. ATP + D-Ribulose 5-phosphate <=> ADP + D-Ribulose 1,5-bisphosphate (R01523, EC 2.7.1.19). Catalysed by phosphoribulokinase: ACP86_07075.

Reaction sequence 55 (genes listed for only part of it):
1. Acetyl-CoA <=> Pyruvate. Reaction R01196 (ACP86_07485), as in the alternative to steps 1-3 of reaction sequence 41. Alternatively: Reaction R10866 (ACP86_07485), as in the alternative to steps 1-3 of reaction sequence 41.
2. Pyruvate <=> Phosphoenolpyruvate. ATP + Pyruvate + H2O <=> AMP + Phosphoenolpyruvate + Orthophosphate (R00199, EC 2.7.9.2). Catalysed by pyruvate, water dikinase: ACP86_01300.
3. Phosphoenolpyruvate <=> Oxaloacetate. Orthophosphate + Oxaloacetate <=> H2O + Phosphoenolpyruvate + CO2 (R00345, EC 4.1.1.31). Catalysed by phosphoenolpyruvate carboxylase: ACP86_15095.
* Alternative to steps 2-3: Pyruvate <=> Oxaloacetate. ATP + Pyruvate + HCO3- <=> ADP + Orthophosphate + Oxaloacetate (R00344, EC 6.4.1.1). Catalysed by pyruvate carboxylase subunit A: ACP86_10415; pyruvate carboxylase subunit B: ACP86_10420.
4. Oxaloacetate <=> (S)-Malate. Reaction R00342.
5. (S)-Malate <=> Fumarate. Reaction R01082 (ACP86_16570, aspA), as in step 7 of reaction sequence 12.
6. Fumarate <=> Succinate. Reaction R02164 (sdhA, sdhB), as in step 6 of reaction sequence 12.
7. Succinate <=> Succinyl-CoA. ATP + Succinate + CoA <=> ADP + Orthophosphate + Succinyl-CoA (R00405, EC 6.2.1.5). Catalysed by succinyl-CoA synthetase alpha subunit: ACP86_18635; succinyl-CoA synthetase beta subunit: sucC (ACP86_18630).
8. Succinyl-CoA <=> 2-Oxoglutarate. Reaction R01197.
9. 2-Oxoglutarate <=> Isocitrate. Reaction R00267 (ACP86_09730, ACP86_20815), as in step 3 of reaction sequence 17.
10. Isocitrate <=> cis-Aconitate. Reaction R01900 (ACP86_07690, ACP86_01175), as in step 2 of reaction sequence 17.
11. cis-Aconitate <=> Citrate. Reaction R01325 (ACP86_07690, ACP86_01175), as in step 2 of reaction sequence 17.
12. Citrate <=> (3S)-Citryl-CoA. Reaction R01322.
13. (3S)-Citryl-CoA <=> Oxaloacetate + Acetyl-CoA. Reaction R00354.

Reaction sequence 56 (genes listed for only part of it):
1. beta-D-Glucose 6-phosphate <=> D-Glucono-1,5-lactone 6-phosphate. Reaction R02736 (ACP86_01035), as in step 1 of reaction sequence 37. Alternatively: beta-D-Glucose 6-phosphate + NAD+ <=> D-Glucono-1,5-lactone 6-phosphate + NADH + H+ (R10907, EC 1.1.1.363). Catalysed by glucose-6-phosphate 1-dehydrogenase: ACP86_01035.
2. D-Glucono-1,5-lactone 6-phosphate <=> 6-Phospho-D-gluconate. Reaction R02035 (ACP86_01030), as in step 2 of reaction sequence 37.
3. 6-Phospho-D-gluconate <=> D-Ribulose 5-phosphate. Reaction R01528 or R10221.
4. D-Ribulose 5-phosphate <=> D-Xylulose 5-phosphate. Reaction R01529 (ACP86_06950), as in step 4 of reaction sequence 27.
5. From the product of step 3: D-Ribulose 5-phosphate <=> D-Ribose 5-phosphate. Reaction R01056 (ACP86_06610), as in step 5 of reaction sequence 27.
6. D-Ribose 5-phosphate + D-Xylulose 5-phosphate <=> Sedoheptulose 7-phosphate + D-Glyceraldehyde 3-phosphate. Reaction R01641 (ACP86_04760), as in step 3 of reaction sequence 27.
7. Sedoheptulose 7-phosphate + D-Glyceraldehyde 3-phosphate <=> D-Erythrose 4-phosphate + D-Fructose 6-phosphate. Reaction R08575 (ACP86_01375), as in step 2 of reaction sequence 27.
8. D-Erythrose 4-phosphate + D-Xylulose 5-phosphate <=> D-Fructose 6-phosphate + D-Glyceraldehyde 3-phosphate. Reaction R01067 (ACP86_04760), as in step 1 of reaction sequence 27.
9. D-Fructose 6-phosphate <=> alpha-D-Glucose 6-phosphate. Reaction R13199 (ACP86_12745), as in step 2 of reaction sequence 6.
10. alpha-D-Glucose 6-phosphate <=> beta-D-Glucose 6-phosphate (R02739, EC 5.1.3.15, 5.3.1.9). Catalysed by glucose-6-phosphate 1-epimerase: ACP86_21805; glucose-6-phosphate isomerase: ACP86_12745.

Reaction sequence 57 (genes listed for only part of it):
1. UDP-N-acetyl-alpha-D-glucosamine <=> UDP-3-O-(3-hydroxytetradecanoyl)-N-acetylglucosamine. (3R)-3-Hydroxytetradecanoyl-[acyl-carrier protein] + UDP-N-acetyl-alpha-D-glucosamine <=> Acyl-carrier protein + UDP-3-O-(3-hydroxytetradecanoyl)-N-acetylglucosamine (R04567, EC 2.3.1.129). Catalysed by UDP-N-acetylglucosamine acyltransferase: ACP86_16765.
2. UDP-3-O-(3-hydroxytetradecanoyl)-N-acetylglucosamine <=> UDP-3-O-(3-hydroxytetradecanoyl)-D-glucosamine. UDP-3-O-(3-hydroxytetradecanoyl)-N-acetylglucosamine + H2O <=> UDP-3-O-(3-hydroxytetradecanoyl)-D-glucosamine + Acetate (R04587, EC 3.5.1.108). Catalysed by UDP-3-O-[3-hydroxymyristoyl] N-acetylglucosamine deacetylase: ACP86_14270.
3. UDP-3-O-(3-hydroxytetradecanoyl)-D-glucosamine <=> UDP-2,3-bis(3-hydroxytetradecanoyl)glucosamine. UDP-3-O-(3-hydroxytetradecanoyl)-D-glucosamine + (3R)-3-Hydroxytetradecanoyl-[acyl-carrier protein] <=> UDP-2,3-bis(3-hydroxytetradecanoyl)glucosamine + Acyl-carrier protein (R04550, EC 2.3.1.191). Catalysed by UDP-3-O-[3-hydroxymyristoyl] glucosamine N-acyltransferase: ACP86_16755.
4. UDP-2,3-bis(3-hydroxytetradecanoyl)glucosamine <=> Lipid X. UDP-2,3-bis(3-hydroxytetradecanoyl)glucosamine + H2O <=> UMP + Lipid X (R04549, EC 3.6.1.54). Catalysed by UDP-2,3-diacylglucosamine hydrolase: ACP86_01120.
5. UDP-2,3-bis(3-hydroxytetradecanoyl)glucosamine + Lipid X <=> Lipid A disaccharide. UDP-2,3-bis(3-hydroxytetradecanoyl)glucosamine + Lipid X <=> UDP + Lipid A disaccharide (R04606, EC 2.4.1.182). Catalysed by lipid-A-disaccharide synthase: ACP86_16770.
6. Lipid A disaccharide <=> 2,3,2'3'-Tetrakis(3-hydroxytetradecanoyl)-D-glucosaminyl-1,6-beta-D-glucosamine 1,4'-bisphosphate. ATP + Lipid A disaccharide <=> ADP + 2,3,2'3'-Tetrakis(3-hydroxytetradecanoyl)-D-glucosaminyl-1,6-beta-D-glucosamine 1,4'-bisphosphate (R04657, EC 2.7.1.130). Catalysed by tetraacyldisaccharide 4'-kinase: ACP86_00465.
7. 2,3,2'3'-Tetrakis(3-hydroxytetradecanoyl)-D-glucosaminyl-1,6-beta-D-glucosamine 1,4'-bisphosphate <=> 3-Deoxy-D-manno-octulosonyl-lipid IV(A). 2,3,2'3'-Tetrakis(3-hydroxytetradecanoyl)-D-glucosaminyl-1,6-beta-D-glucosamine 1,4'-bisphosphate + CMP-3-deoxy-D-manno-octulosonate <=> 3-Deoxy-D-manno-octulosonyl-lipid IV(A) + CMP (R04658, EC 2.4.99.12). Catalysed by 3-deoxy-D-manno-octulosonic-acid transferase: ACP86_13365.
8. 3-Deoxy-D-manno-octulosonyl-lipid IV(A) <=> KDO2-lipid IVA. 3-Deoxy-D-manno-octulosonyl-lipid IV(A) + CMP-3-deoxy-D-manno-octulosonate <=> KDO2-lipid IVA + CMP (R05074, EC 2.4.99.13). Catalysed by 3-deoxy-D-manno-octulosonic-acid transferase: ACP86_13365.
9. KDO2-lipid IVA <=> Lauroyl-KDO2-lipid IV(A). Dodecanoyl-[acyl-carrier protein] + KDO2-lipid IVA <=> Lauroyl-KDO2-lipid IV(A) + Acyl-carrier protein (R05146, EC 2.3.1.241). Catalysed by Kdo2-lipid IVA lauroyltransferase/acyltransferase: ACP86_08495, ACP86_13330, ACP86_13360.
10. Lauroyl-KDO2-lipid IV(A) <=> KDO2-lipid A. Reaction R05075.

Reaction sequence 58 (genes listed for only part of it):
1. L-Aspartate <=> 4-Phospho-L-aspartate. Reaction R00480 (ACP86_10005, ACP86_17605), as in step 1 of reaction sequence 7.
2. 4-Phospho-L-aspartate <=> L-Aspartate 4-semialdehyde. Reaction R02291 (ACP86_21540), as in step 2 of reaction sequence 7.
3. L-Aspartate 4-semialdehyde <=> L-Homoserine. Reaction R01773 (ACP86_14940), as in step 3 of reaction sequence 21. Alternatively: Reaction R01775 (ACP86_14940), as in step 3 of reaction sequence 21.
4. L-Homoserine <=> O-Succinyl-L-homoserine. Succinyl-CoA + L-Homoserine <=> CoA + O-Succinyl-L-homoserine (R01777, EC 2.3.1.46). Catalysed by homoserine O-acetyltransferase/O-succinyltransferase: ACP86_06390, metX (ACP86_12545).
5. O-Succinyl-L-homoserine <=> L-Cystathionine. Reaction R03260.
6. From the product of step 3: L-Homoserine <=> O-Phospho-L-homoserine. Reaction R01771 (thrH), as in step 4 of reaction sequence 21.
7. O-Phospho-L-homoserine <=> L-Cystathionine. Reaction R13363.
8. L-Cystathionine <=> L-Homocysteine. L-Cystathionine + H2O <=> L-Homocysteine + Ammonia + Pyruvate (R01286, EC 4.4.1.13). Catalysed by cysteine-S-conjugate beta-lyase: ACP86_08300.
9. L-Homocysteine <=> L-Methionine. 5-Methyltetrahydrofolate + L-Homocysteine <=> Tetrahydrofolate + L-Methionine (R00946, EC 2.1.1.13). Catalysed by 5-methyltetrahydrofolate--homocysteine methyltransferase: ACP86_21350. Alternatively: 5-Methyltetrahydropteroyltri-L-glutamate + L-Homocysteine <=> Tetrahydropteroyltri-L-glutamate + L-Methionine (R04405, EC 2.1.1.14). Catalysed by 5-methyltetrahydropteroyltriglutamate--homocysteine methyltransferase: ACP86_13395.

Reaction sequence 59:
1. Phenylacetic acid <=> Phenylacetyl-CoA. ATP + Phenylacetic acid + CoA <=> AMP + Diphosphate + Phenylacetyl-CoA (R02539, EC 6.2.1.30). Catalysed by phenylacetate-CoA ligase: ACP86_03695.
2. Phenylacetyl-CoA <=> 2-(1,2-Epoxy-1,2-dihydrophenyl)acetyl-CoA. Phenylacetyl-CoA + Oxygen + NADPH + H+ <=> 2-(1,2-Epoxy-1,2-dihydrophenyl)acetyl-CoA + H2O + NADP+ (R09838, EC 1.14.13.149). Catalysed by ring-1,2-phenylacetyl-CoA epoxidase subunit PaaA: ACP86_03700; ring-1,2-phenylacetyl-CoA epoxidase subunit PaaB: paaB (ACP86_03705); ring-1,2-phenylacetyl-CoA epoxidase subunit PaaC: ACP86_03710; ring-1,2-phenylacetyl-CoA epoxidase subunit PaaD: ACP86_03715.
3. 2-(1,2-Epoxy-1,2-dihydrophenyl)acetyl-CoA <=> 2-Oxepin-2(3H)-ylideneacetyl-CoA (R09837, EC 5.3.3.18). Catalysed by 2-(1,2-epoxy-1,2-dihydrophenyl)acetyl-CoA isomerase: ACP86_03675, ACP86_11005, ACP86_19430, ACP86_19440.
4. 2-Oxepin-2(3H)-ylideneacetyl-CoA <=> 3-Oxo-5,6-dehydrosuberyl-CoA semialdehyde. 2-Oxepin-2(3H)-ylideneacetyl-CoA + H2O <=> 3-Oxo-5,6-dehydrosuberyl-CoA semialdehyde (R09836, EC 3.3.2.12). Catalysed by oxepin-CoA hydrolase / 3-oxo-5,6-dehydrosuberyl-CoA semialdehyde dehydrogenase: ACP86_03725.
5. 3-Oxo-5,6-dehydrosuberyl-CoA semialdehyde <=> 3-Oxo-5,6-dehydrosuberyl-CoA. 3-Oxo-5,6-dehydrosuberyl-CoA semialdehyde + NADP+ + H2O <=> 3-Oxo-5,6-dehydrosuberyl-CoA + NADPH + H+ (R09820, EC 1.2.1.91). Catalysed by oxepin-CoA hydrolase / 3-oxo-5,6-dehydrosuberyl-CoA semialdehyde dehydrogenase: ACP86_03725.
6. 3-Oxo-5,6-dehydrosuberyl-CoA <=> 5-Carboxy-2-pentenoyl-CoA. 3-Oxo-5,6-dehydrosuberyl-CoA + CoA <=> 5-Carboxy-2-pentenoyl-CoA + Acetyl-CoA (R09839, EC 2.3.1.223). Catalysed by 2-(1,2-epoxy-1,2-dihydrophenyl)acetyl-CoA isomerase: ACP86_03675, ACP86_11005, ACP86_19430, ACP86_19440.
7. 5-Carboxy-2-pentenoyl-CoA <=> (3S)-3-Hydroxyadipyl-CoA. 5-Carboxy-2-pentenoyl-CoA + H2O <=> (3S)-3-Hydroxyadipyl-CoA (R06942, EC 4.2.1.17). Catalysed by enoyl-CoA hydratase: ACP86_11285, ACP86_20295; 3-hydroxyacyl-CoA dehydrogenase / enoyl-CoA hydratase / 3-hydroxybutyryl-CoA epimerase: ACP86_17150; 3-hydroxyacyl-CoA dehydrogenase / enoyl-CoA hydratase / 3-hydroxybutyryl-CoA epimerase / enoyl-CoA isomerase: fadB.
8. (3S)-3-Hydroxyadipyl-CoA <=> 3-Oxoadipyl-CoA. (3S)-3-Hydroxyadipyl-CoA + NAD+ <=> 3-Oxoadipyl-CoA + NADH + H+ (R06941, EC 1.1.1.157, 1.1.1.35). Catalysed by 3-hydroxybutyryl-CoA dehydrogenase: ACP86_03680; 3-hydroxyacyl-CoA dehydrogenase / enoyl-CoA hydratase / 3-hydroxybutyryl-CoA epimerase: ACP86_17150; 3-hydroxyacyl-CoA dehydrogenase / enoyl-CoA hydratase / 3-hydroxybutyryl-CoA epimerase / enoyl-CoA isomerase: fadB.
9. 3-Oxoadipyl-CoA <=> Succinyl-CoA. Succinyl-CoA + Acetyl-CoA <=> CoA + 3-Oxoadipyl-CoA (R00829, EC 2.3.1.16). Catalysed by acetyl-CoA acyltransferase: fadA.

Reaction sequence 60 (genes listed for only part of it):
1. GTP <=> 2,5-Diamino-6-(5-phospho-D-ribosylamino)pyrimidin-4(3H)-one. GTP + 4 H2O <=> Formate + 2,5-Diamino-6-(5-phospho-D-ribosylamino)pyrimidin-4(3H)-one + 2 Orthophosphate (R00425, EC 3.5.4.25). Catalysed by GTP cyclohydrolase II: ACP86_14305; 3,4-dihydroxy 2-butanone 4-phosphate synthase / GTP cyclohydrolase II: ACP86_13870.
2. 2,5-Diamino-6-(5-phospho-D-ribosylamino)pyrimidin-4(3H)-one <=> 5-Amino-6-(5'-phosphoribosylamino)uracil. 2,5-Diamino-6-(5-phospho-D-ribosylamino)pyrimidin-4(3H)-one + H2O <=> 5-Amino-6-(5'-phosphoribosylamino)uracil + Ammonia (R03459, EC 3.5.4.26). Catalysed by diaminohydroxyphosphoribosylaminopyrimidine deaminase / 5-amino-6-(5-phosphoribosylamino)uracil reductase: ACP86_00190, ACP86_13865.
3. 5-Amino-6-(5'-phosphoribosylamino)uracil <=> 5-Amino-6-(5'-phospho-D-ribitylamino)uracil. 5-Amino-6-(5'-phospho-D-ribitylamino)uracil + NADP+ <=> 5-Amino-6-(5'-phosphoribosylamino)uracil + NADPH + H+ (R03458, EC 1.1.1.193). Catalysed by diaminohydroxyphosphoribosylaminopyrimidine deaminase / 5-amino-6-(5-phosphoribosylamino)uracil reductase: ACP86_00190, ACP86_13865.
4. 5-Amino-6-(5'-phospho-D-ribitylamino)uracil <=> 5-Amino-6-(1-D-ribitylamino)uracil. Reaction R07280.
5. New starting compound: D-Ribulose 5-phosphate <=> L-3,4-Dihydroxybutan-2-one 4-phosphate. D-Ribulose 5-phosphate <=> L-3,4-Dihydroxybutan-2-one 4-phosphate + Formate (R07281, EC 4.1.99.12). Catalysed by 3,4-dihydroxy 2-butanone 4-phosphate synthase / GTP cyclohydrolase II: ACP86_13870.
6. 5-Amino-6-(1-D-ribitylamino)uracil + L-3,4-Dihydroxybutan-2-one 4-phosphate <=> 6,7-Dimethyl-8-(D-ribityl)lumazine. 5-Amino-6-(1-D-ribitylamino)uracil + L-3,4-Dihydroxybutan-2-one 4-phosphate <=> 6,7-Dimethyl-8-(D-ribityl)lumazine + 2 H2O + Orthophosphate (R04457, EC 2.5.1.78). Catalysed by 6,7-dimethyl-8-ribityllumazine synthase: ribH (ACP86_13875).
7. 6,7-Dimethyl-8-(D-ribityl)lumazine <=> Riboflavin. 2 6,7-Dimethyl-8-(D-ribityl)lumazine <=> Riboflavin + 5-Amino-6-(1-D-ribitylamino)uracil (R00066, EC 2.5.1.9). Catalysed by riboflavin synthase: ACP86_01480.
8. Riboflavin <=> FMN. ATP + Riboflavin <=> ADP + FMN (R00549, EC 2.7.1.26). Catalysed by riboflavin kinase / FMN adenylyltransferase: ACP86_13950.
9. FMN <=> FAD. ATP + FMN <=> Diphosphate + FAD (R00161, EC 2.7.7.2). Catalysed by riboflavin kinase / FMN adenylyltransferase: ACP86_13950.

Reaction sequence 61 (genes listed for only part of it):
1. L-Methionine <=> S-Adenosyl-L-methionine. Orthophosphate + Diphosphate + S-Adenosyl-L-methionine <=> ATP + L-Methionine + H2O (R00177, EC 2.5.1.6). Catalysed by S-adenosylmethionine synthetase: ACP86_04770.
2. S-Adenosyl-L-methionine <=> S-Adenosylmethioninamine. S-Adenosyl-L-methionine + H+ <=> S-Adenosylmethioninamine + CO2 (R00178, EC 4.1.1.50). Catalysed by S-adenosylmethionine decarboxylase: ACP86_07065.
3. S-Adenosylmethioninamine <=> 5'-Methylthioadenosine. S-Adenosylmethioninamine + Putrescine <=> 5'-Methylthioadenosine + Spermidine (R01920, EC 2.5.1.16). Catalysed by spermidine synthase: ACP86_09915, ACP86_12490.
4. 5'-Methylthioadenosine <=> 5-Methylthio-D-ribose. Reaction R01401.
5. 5-Methylthio-D-ribose <=> S-Methyl-5-thio-D-ribose 1-phosphate. Reaction R04143.
* Alternative to steps 4-5: 5'-Methylthioadenosine <=> S-Methyl-5-thio-D-ribose 1-phosphate. 5'-Methylthioadenosine + Orthophosphate <=> Adenine + S-Methyl-5-thio-D-ribose 1-phosphate (R01402, EC 2.4.2.28). Catalysed by purine-nucleoside/S-methyl-5'-thioadenosine phosphorylase / adenosine deaminase: ACP86_14045.
6. S-Methyl-5-thio-D-ribose 1-phosphate <=> S-Methyl-5-thio-D-ribulose 1-phosphate (R04420, EC 5.3.1.23). Catalysed by methylthioribose-1-phosphate isomerase: ACP86_17135.
7. S-Methyl-5-thio-D-ribulose 1-phosphate <=> 2,3-Diketo-5-methylthiopentyl-1-phosphate. S-Methyl-5-thio-D-ribulose 1-phosphate <=> 2,3-Diketo-5-methylthiopentyl-1-phosphate + H2O (R07392, EC 4.2.1.109). Catalysed by methylthioribulose-1-phosphate dehydratase: ACP86_17310.
8. 2,3-Diketo-5-methylthiopentyl-1-phosphate <=> 2-Hydroxy-3-keto-5-methylthiopentenyl-1-phosphate. Reaction R07393.
9. 2-Hydroxy-3-keto-5-methylthiopentenyl-1-phosphate <=> 1,2-Dihydroxy-5-(methylthio)pent-1-en-3-one. Reaction R07394.
* Alternative to steps 8-9: 2,3-Diketo-5-methylthiopentyl-1-phosphate <=> 1,2-Dihydroxy-5-(methylthio)pent-1-en-3-one. 2,3-Diketo-5-methylthiopentyl-1-phosphate + H2O <=> 1,2-Dihydroxy-5-(methylthio)pent-1-en-3-one + Orthophosphate (R07395, EC 3.1.3.77). Catalysed by enolase-phosphatase E1: ACP86_17320.
10. 1,2-Dihydroxy-5-(methylthio)pent-1-en-3-one <=> 4-Methylthio-2-oxobutanoic acid. 1,2-Dihydroxy-5-(methylthio)pent-1-en-3-one + Oxygen <=> 4-Methylthio-2-oxobutanoic acid + Formate (R07364, EC 1.13.11.54). Catalysed by 1,2-dihydroxy-3-keto-5-methylthiopentene dioxygenase: ACP86_17315.
11. 4-Methylthio-2-oxobutanoic acid => L-Methionine. Reaction R07396 or R12507.

Reaction sequence 62 (genes listed for only part of it):
1. D-Glyceraldehyde 3-phosphate + Pyruvate <=> 1-Deoxy-D-xylulose 5-phosphate. Pyruvate + D-Glyceraldehyde 3-phosphate <=> 1-Deoxy-D-xylulose 5-phosphate + CO2 (R05636, EC 2.2.1.7). Catalysed by 1-deoxy-D-xylulose-5-phosphate synthase: ACP86_14310.
2. 1-Deoxy-D-xylulose 5-phosphate <=> 2-C-Methyl-D-erythritol 4-phosphate. 2-C-Methyl-D-erythritol 4-phosphate + NADP+ <=> 1-Deoxy-D-xylulose 5-phosphate + NADPH + H+ (R05688, EC 1.1.1.267). Catalysed by 1-deoxy-D-xylulose-5-phosphate reductoisomerase: ACP86_16735.
3. 2-C-Methyl-D-erythritol 4-phosphate <=> 4-(Cytidine 5'-diphospho)-2-C-methyl-D-erythritol. 2-C-Methyl-D-erythritol 4-phosphate + CTP <=> 4-(Cytidine 5'-diphospho)-2-C-methyl-D-erythritol + Diphosphate (R05633, EC 2.7.7.60). Catalysed by 2-C-methyl-D-erythritol 4-phosphate cytidylyltransferase: ispD (ACP86_17390).
4. 4-(Cytidine 5'-diphospho)-2-C-methyl-D-erythritol <=> 2-Phospho-4-(cytidine 5'-diphospho)-2-C-methyl-D-erythritol. 4-(Cytidine 5'-diphospho)-2-C-methyl-D-erythritol + ATP <=> 2-Phospho-4-(cytidine 5'-diphospho)-2-C-methyl-D-erythritol + ADP (R05634, EC 2.7.1.148). Catalysed by 4-diphosphocytidyl-2-C-methyl-D-erythritol kinase: ACP86_14665.
5. 2-Phospho-4-(cytidine 5'-diphospho)-2-C-methyl-D-erythritol <=> 2-C-Methyl-D-erythritol 2,4-cyclodiphosphate. 2-Phospho-4-(cytidine 5'-diphospho)-2-C-methyl-D-erythritol <=> 2-C-Methyl-D-erythritol 2,4-cyclodiphosphate + CMP (R05637, EC 4.6.1.12). Catalysed by 2-C-methyl-D-erythritol 2,4-cyclodiphosphate synthase: ispF (ACP86_17395).
6. 2-C-Methyl-D-erythritol 2,4-cyclodiphosphate <=> 1-Hydroxy-2-methyl-2-butenyl 4-diphosphate. 2-C-Methyl-D-erythritol 2,4-cyclodiphosphate + 2 Reduced ferredoxin <=> 1-Hydroxy-2-methyl-2-butenyl 4-diphosphate + H2O + 2 Oxidized ferredoxin (R08689, EC 1.17.7.1). Catalysed by (E)-4-hydroxy-3-methylbut-2-enyl-diphosphate synthase: ACP86_18475. Alternatively: 1-Hydroxy-2-methyl-2-butenyl 4-diphosphate + H2O + Oxidized flavodoxin <=> 2-C-Methyl-D-erythritol 2,4-cyclodiphosphate + Reduced flavodoxin (R10859, EC 1.17.7.3). Catalysed by (E)-4-hydroxy-3-methylbut-2-enyl-diphosphate synthase: ACP86_18475.
7. 1-Hydroxy-2-methyl-2-butenyl 4-diphosphate <=> Isopentenyl diphosphate. 1-Hydroxy-2-methyl-2-butenyl 4-diphosphate + 2 Reduced ferredoxin + 2 H+ <=> Isopentenyl diphosphate + 2 Oxidized ferredoxin + H2O (R05884, EC 1.17.7.4). Catalysed by 4-hydroxy-3-methylbut-2-en-1-yl diphosphate reductase: ispH (ACP86_13970).
8. Isopentenyl diphosphate <=> Dimethylallyl diphosphate. Reaction R01123.

Reaction sequence 63:
1. L-Glutamine <=> Carbamoyl phosphate. 2 ATP + L-Glutamine + HCO3- + H2O <=> 2 ADP + Orthophosphate + L-Glutamate + Carbamoyl phosphate (R00575, EC 6.3.5.5). Catalysed by carbamoyl-phosphate synthase large subunit: carB (ACP86_05890); carbamoyl-phosphate synthase small subunit: ACP86_05895.
2. Carbamoyl phosphate <=> N-Carbamoyl-L-aspartate. Carbamoyl phosphate + L-Aspartate <=> Orthophosphate + N-Carbamoyl-L-aspartate (R01397, EC 2.1.3.2). Catalysed by aspartate carbamoyltransferase catalytic subunit: pyrB (ACP86_08065).
3. N-Carbamoyl-L-aspartate <=> (S)-Dihydroorotate. (S)-Dihydroorotate + H2O <=> N-Carbamoyl-L-aspartate (R01993, EC 3.5.2.3). Catalysed by dihydroorotase: ACP86_08060, ACP86_17075.
4. (S)-Dihydroorotate <=> Orotate. (S)-Dihydroorotate + Fumarate <=> Orotate + Succinate (R01867, EC 1.3.98.1). Catalysed by dihydroorotate dehydrogenase (fumarate): ACP86_07480. Alternatively: (S)-Dihydroorotate + Quinone <=> Orotate + Hydroquinone (R01868, EC 1.3.5.2). Catalysed by dihydroorotate dehydrogenase: ACP86_17895.
5. Orotate + 5-Phospho-alpha-D-ribose 1-diphosphate <=> Orotidine 5'-phosphate. Orotidine 5'-phosphate + Diphosphate <=> Orotate + 5-Phospho-alpha-D-ribose 1-diphosphate (R01870, EC 2.4.2.10). Catalysed by orotate phosphoribosyltransferase: pyrE (ACP86_12615).
6. Orotidine 5'-phosphate <=> UMP. Orotidine 5'-phosphate <=> UMP + CO2 (R00965, EC 4.1.1.23). Catalysed by orotidine-5'-phosphate decarboxylase: ACP86_17860.

Reaction sequence 64 (genes listed for only part of it):
1. GTP <=> Formamidopyrimidine nucleoside triphosphate. Reaction R00428 (ACP86_08175), as in step 1 of reaction sequence 3.
2. Formamidopyrimidine nucleoside triphosphate <=> 2,5-Diaminopyrimidine nucleoside triphosphate. Reaction R05046 (ACP86_08175), as in step 2 of reaction sequence 3.
3. 2,5-Diaminopyrimidine nucleoside triphosphate <=> 2,5-Diamino-6-(5'-triphosphoryl-3',4'-trihydroxy-2'-oxopentyl)-amino-4-oxopyrimidine. Reaction R05048 (ACP86_08175), as in step 3 of reaction sequence 3.
4. 2,5-Diamino-6-(5'-triphosphoryl-3',4'-trihydroxy-2'-oxopentyl)-amino-4-oxopyrimidine <=> 7,8-Dihydroneopterin 3'-triphosphate. Reaction R04639 (ACP86_08175), as in step 4 of reaction sequence 3.
5. 7,8-Dihydroneopterin 3'-triphosphate <=> 6-Carboxy-5,6,7,8-tetrahydropterin. Reaction R09959.
6. 6-Carboxy-5,6,7,8-tetrahydropterin <=> 7-Carboxy-7-carbaguanine. 6-Carboxy-5,6,7,8-tetrahydropterin <=> 7-Carboxy-7-carbaguanine + Ammonia (R10002, EC 4.3.99.3). Catalysed by 7-carboxy-7-deazaguanine synthase: ACP86_09805.
7. 7-Carboxy-7-carbaguanine <=> 7-Cyano-7-carbaguanine. 2 ATP + Ammonia + 7-Carboxy-7-carbaguanine <=> 2 AMP + 2 Diphosphate + 7-Cyano-7-carbaguanine (R09978, EC 6.3.4.20). Catalysed by 7-cyano-7-deazaguanine synthase: ACP86_09800.
8. 7-Cyano-7-carbaguanine <=> 7-Aminomethyl-7-carbaguanine. 7-Aminomethyl-7-carbaguanine + 2 NADP+ <=> 7-Cyano-7-carbaguanine + 2 NADPH + 2 H+ (R07605, EC 1.7.1.13). Catalysed by 7-cyano-7-deazaguanine reductase: ACP86_18325.

Reaction sequence 65 (genes listed for only part of it):
1. Sulfur-carrier protein <=> Adenylyl-[sulfur-carrier protein]. Reaction R07459.
2. Adenylyl-[sulfur-carrier protein] <=> Thiocarboxy-[sulfur-carrier protein]. [Enzyme]-S-sulfanylcysteine + Adenylyl-[sulfur-carrier protein] + Reduced acceptor <=> AMP + Thiocarboxy-[sulfur-carrier protein] + [Enzyme]-cysteine + Acceptor (R07461, EC 2.8.1.4). Catalysed by tRNA uracil 4-sulfurtransferase: ACP86_07555.
3. New starting compound: L-Tyrosine <=> Iminoglycine. Reaction R10246.
4. 1-Deoxy-D-xylulose 5-phosphate + Iminoglycine + Thiocarboxy-[sulfur-carrier protein] <=> 2-[(2R,5Z)-2-Carboxy-4-methylthiazol-5(2H)-ylidene]ethyl phosphate. 1-Deoxy-D-xylulose 5-phosphate + Iminoglycine + Thiocarboxy-[sulfur-carrier protein] <=> 2-[(2R,5Z)-2-Carboxy-4-methylthiazol-5(2H)-ylidene]ethyl phosphate + Sulfur-carrier protein + 2 H2O (R10247, EC 2.8.1.10). Catalysed by thiazole synthase: ACP86_06890.
5. 2-[(2R,5Z)-2-Carboxy-4-methylthiazol-5(2H)-ylidene]ethyl phosphate <=> 2-(2-Carboxy-4-methylthiazol-5-yl)ethyl phosphate. Reaction R09977.
6. New starting compound: Aminoimidazole ribotide <=> 4-Amino-2-methyl-5-(phosphooxymethyl)pyrimidine. Aminoimidazole ribotide + S-Adenosyl-L-methionine <=> 4-Amino-2-methyl-5-(phosphooxymethyl)pyrimidine + 5'-Deoxyadenosine + L-Methionine + Formate + CO (R03472, EC 4.1.99.17). Catalysed by phosphomethylpyrimidine synthase: ACP86_13375.
7. 4-Amino-2-methyl-5-(phosphooxymethyl)pyrimidine <=> 4-Amino-5-hydroxymethyl-2-methylpyrimidine diphosphate. ATP + 4-Amino-2-methyl-5-(phosphooxymethyl)pyrimidine <=> ADP + 4-Amino-5-hydroxymethyl-2-methylpyrimidine diphosphate (R04509, EC 2.7.4.7). Catalysed by hydroxymethylpyrimidine/phosphomethylpyrimidine kinase: ACP86_12870.
8. 4-Amino-5-hydroxymethyl-2-methylpyrimidine diphosphate + 2-(2-Carboxy-4-methylthiazol-5-yl)ethyl phosphate <=> Thiamin monophosphate. 4-Amino-5-hydroxymethyl-2-methylpyrimidine diphosphate + 2-(2-Carboxy-4-methylthiazol-5-yl)ethyl phosphate <=> Thiamin monophosphate + Diphosphate + CO2 (R10712, EC 2.5.1.3). Catalysed by thiamine-phosphate pyrophosphorylase: ACP86_12865.
9. Thiamin monophosphate <=> Thiamin diphosphate. ATP + Thiamin monophosphate <=> ADP + Thiamin diphosphate (R00617, EC 2.7.4.16). Catalysed by thiamine-monophosphate kinase: ACP86_13885.

Reaction sequence 66 (genes listed for only part of it):
1. L-Glutamate <=> N-Acetyl-L-glutamate. Acetyl-CoA + L-Glutamate <=> CoA + N-Acetyl-L-glutamate (R00259, EC 2.3.1.1). Catalysed by glutamate N-acetyltransferase / amino-acid N-acetyltransferase: argJ (ACP86_14290); amino-acid N-acetyltransferase: ACP86_07090.
2. N-Acetyl-L-glutamate <=> N-Acetyl-L-glutamate 5-phosphate. ATP + N-Acetyl-L-glutamate <=> ADP + N-Acetyl-L-glutamate 5-phosphate (R02649, EC 2.7.2.8). Catalysed by acetylglutamate kinase: ACP86_07105.
3. N-Acetyl-L-glutamate 5-phosphate <=> N-Acetyl-L-glutamate 5-semialdehyde. N-Acetyl-L-glutamate 5-semialdehyde + Orthophosphate + NADP+ <=> N-Acetyl-L-glutamate 5-phosphate + NADPH + H+ (R03443, EC 1.2.1.38). Catalysed by N-acetyl-gamma-glutamyl-phosphate reductase: ACP86_12885.
4. N-Acetyl-L-glutamate 5-semialdehyde <=> N-Acetylornithine. Reaction R02283.
5. N-Acetylornithine + Carbamoyl phosphate <=> N-Acetyl-L-citrulline. Reaction R07245.
6. N-Acetyl-L-citrulline <=> L-Citrulline. N-Acetyl-L-citrulline + H2O <=> Acetate + L-Citrulline (R09107, EC 3.5.1.16). Catalysed by acetylornithine deacetylase: ACP86_07095.
7. L-Citrulline + L-Aspartate <=> N-(L-Arginino)succinate. Reaction R01954 (ACP86_02040), as in step 2 of reaction sequence 48.
8. N-(L-Arginino)succinate <=> L-Arginine + Fumarate. Reaction R01086 (ACP86_12310), as in step 3 of reaction sequence 48.

Reaction sequence 67 (genes listed for only part of it):
1. L-Glutamate <=> N-Acetyl-L-glutamate. Reaction R00259 (argJ, ACP86_07090), as in step 1 of reaction sequence 66.
2. N-Acetyl-L-glutamate <=> N-Acetyl-L-glutamate 5-phosphate. Reaction R02649 (ACP86_07105), as in step 2 of reaction sequence 66.
3. N-Acetyl-L-glutamate 5-phosphate <=> N-Acetyl-L-glutamate 5-semialdehyde. Reaction R03443 (ACP86_12885), as in step 3 of reaction sequence 66.
4. N-Acetyl-L-glutamate 5-semialdehyde <=> N-Acetylornithine. Reaction R02283.
5. N-Acetylornithine <=> L-Ornithine. N-Acetylornithine + H2O <=> Acetate + L-Ornithine (R00669, EC 3.5.1.16). Catalysed by acetylornithine deacetylase: ACP86_07095. Alternatively: N-Acetylornithine + L-Glutamate <=> L-Ornithine + N-Acetyl-L-glutamate (R02282, EC 2.3.1.35). Catalysed by glutamate N-acetyltransferase / amino-acid N-acetyltransferase: argJ.

Reaction sequence 68:
1. Acetyl-CoA + Oxaloacetate <=> Citrate. Reaction R00351 (gltA, ACP86_00160), as in step 1 of reaction sequence 17.
2. Citrate <=> cis-Aconitate. Reaction R01325 (ACP86_07690, ACP86_01175), as in step 2 of reaction sequence 17.
3. cis-Aconitate <=> Isocitrate. Reaction R01900 (ACP86_07690, ACP86_01175), as in step 2 of reaction sequence 17.
4. Isocitrate <=> Glyoxylate. Isocitrate <=> Succinate + Glyoxylate (R00479, EC 4.1.3.1). Catalysed by isocitrate/methylisocitrate lyase: ACP86_06710.
5. Acetyl-CoA + Glyoxylate <=> (S)-Malate. (S)-Malate + CoA <=> Acetyl-CoA + H2O + Glyoxylate (R00472, EC 2.3.3.9). Catalysed by malate synthase: ACP86_01100.

Name of this pathway: Metabolic pathways - Marinobacter sp. CP1
KEGG pathway mari01100
